Histidine metabolism in Citrobacter freundii str ballerup 7851 39
Subsystem of AGORA2 Citrobacter freundii str ballerup 7851 39, a genome-scale metabolic model of Citrobacter freundii str ballerup 7851 39, version 2.01. It holds 19 reactions and 27 genes.

1. ATP phosphoribosyltransferase (ATPPRT), EC 2.4.2.17
   ATP + 5-Phospho-alpha-D-ribose 1-diphosphate → Diphosphate + 1-(5-Phosphoribosyl)-ATP  (cytosol)
   Genes: 670484.3.1895_1.peg

2. phosphoribosyl-ATP pyrophosphatase (PRATPP), EC 3.6.1.31
   H2O + 1-(5-Phosphoribosyl)-ATP → H+ + Diphosphate + 1-(5-Phosphoribosyl)-AMP  (cytosol)
   Genes: 670484.3.1902_5_4.peg

3. phosphoribosyl-AMP cyclohydrolase (PRAMPC), EC 3.5.4.19
   H2O + 1-(5-Phosphoribosyl)-AMP → 1-(5-Phosphoribosyl)-5-[(5-phosphoribosylamino)methylideneamino]imidazole-4-carboxamide  (cytosol)
   Genes: 670484.3.1902_5_4.peg

4. 1-(5-phosphoribosyl)-5-[(5-phosphoribosylamino)methylideneamino)imidazole-4-carboxamide isomerase (PRMICI), EC 5.3.1.16
   1-(5-Phosphoribosyl)-5-[(5-phosphoribosylamino)methylideneamino]imidazole-4-carboxamide ⇌ 5-[(5-phospho-1-deoxyribulos-1-ylamino)methylideneamino]-1-(5-phosphoribosyl)imidazole-4-carboxamide  (cytosol)
   Genes: 670484.3.1900_6.peg

5. Imidazole-glycerol-3-phosphate synthase (IG3PS), EC 2.4.2.-
   L-glutamine + 5-[(5-phospho-1-deoxyribulos-1-ylamino)methylideneamino]-1-(5-phosphoribosyl)imidazole-4-carboxamide → 5-Amino-1-(5-Phospho-D-ribosyl)imidazole-4-carboxamide + D-erythro-1-(Imidazol-4-yl)glycerol 3-phosphate + L-glutamate + H+  (cytosol)
   Genes: 670484.3.1899_7.peg

6. imidazoleglycerol-phosphate dehydratase (IGPDH), EC 4.2.1.19
   D-erythro-1-(Imidazol-4-yl)glycerol 3-phosphate → H2O + 3-(Imidazol-4-yl)-2-oxopropyl phosphate  (cytosol)
   Genes: 670484.3.1898_11_8.peg

7. Histidinol-phosphate aminotransferase (EC 2.6.1.9) (HSTPTr)
   2-Oxoglutarate + L-Histidinol phosphate ⇌ L-glutamate + 3-(Imidazol-4-yl)-2-oxopropyl phosphate  (cytosol)
   Genes: 670484.3.1897_9.peg

8. histidinol-phosphatase (HISTP), EC 3.1.3.15
   H2O + L-Histidinol phosphate → L-Histidinol + phosphate  (cytosol)
   Genes: 670484.3.1898_11_8.peg

9. histidinol dehydrogenase (HISTD), EC 1.1.1.23
   H2O + L-Histidinol + 2 NAD+ → 3 H+ + L-histidine + 2 NADH  (cytosol)
   Genes: 670484.3.1896_15.peg

10. Histidase (HISD), EC 4.3.1.3
   L-histidine → Ammonium + Urocanate  (cytosol)
   Genes: CFB_RS02760 or WP_016156042.1

11. Urocanase (URCN), EC 4.2.1.49
   H2O + Urocanate → 4-Imidazolone-5-propanoate  (cytosol)
   Genes: CFB_RS02755 or WP_016156041.1

12. Imidazolonepropionase (IZPN), EC 3.5.2.7
   4-Imidazolone-5-propanoate + H2O → N-Formimidoyl-L-glutamate + H+  (cytosol)
   Genes: WP_019076328.1 or CFB_RS02740

13. formimidoylglutamase (FGLU), EC 3.5.3.8
   N-Formimidoyl-L-glutamate + H2O + H+ → Formamide + L-glutamate  (cytosol)
   Genes: CFB_RS02745 or CFB_RS24250

14. Histidine Decarboxylase (HISDC), EC 4.1.1.22, 4.1.1.28
   H+ + L-histidine → CO2 + Histamine  (cytosol)
   Genes: CFB_RS17630 or WP_016157932.1

15. L-histidinol:NAD+ oxidoreductase (HISTDOX)
   L-Histidinol + NAD+ ⇌ H+ + L-Histidinal + NADH  (cytosol)
   Genes: (WP_019077112.1 or CFB_RS09810) or (WP_019077112.1 or CFB_RS09810)

16. L-histidinal:NAD+ oxidoreductase (HISTLOX)
   H2O + L-Histidinal + NAD+ → 2 H+ + L-histidine + NADH  (cytosol)
   Genes: (WP_019077112.1 or CFB_RS09810) or (CFB_RS09810 or WP_019077112.1)

17. Imidazole Acetaldeyde Dehydrogenase (IMACTD), EC 1.2.1.3
   H2O + imidazole-4-acetaldehyde + NAD+ → 2 H+ + imidazol-4-ylacetate + NADH  (cytosol)
   Genes: gapA [WP_003030697.1] or WP_029139550.1 or WP_019078065.1 or WP_019077100.1 or WP_019077357.1

18. iad[c] amidohydrolase (INHINDH), EC 3.5.1.4
   H2O + Indole-3-acetamide → indole-3-acetate + Ammonium  (cytosol)
   Genes: CFB_RS00125

19. N-Formyl-L-aspartate amidohydrolase (NFASPAH)
   H2O + N-Formyl-L-aspartate ⇌ L-aspartate + Formate  (cytosol)
   Genes: CFB_RS05240 or WP_019076383.1

Genes: 670484.3.1895_1.peg, CFB_RS02745, CFB_RS24250, CFB_RS02760, WP_016156042.1, CFB_RS17630, WP_016157932.1, 670484.3.1896_15.peg, WP_019077112.1, CFB_RS09810, 670484.3.1898_11_8.peg, 670484.3.1897_9.peg, 670484.3.1899_7.peg, gapA, WP_029139550.1, WP_019078065.1, WP_019077100.1, WP_019077357.1, CFB_RS00125, WP_019076328.1, CFB_RS02740, CFB_RS05240, WP_019076383.1, 670484.3.1902_5_4.peg, 670484.3.1900_6.peg, CFB_RS02755, WP_016156041.1